SRR9220773.asm1 (Gibbons-Lab/2021_microbiome_course_data): Transport, ABC system
Organism: an organism or community that the file does not name
5 reactions and 10 genes.
The model file names no subsystems; reactions are grouped by the subsystem or pathway that their identifiers have in BiGG, VMH, KEGG or MetaCyc, so a group may be only a fragment of its pathway.

1. GABA transport via ABC system  periplasm (4ABUTabcpp)
   4-Aminobutanoate [periplasm] + ATP [cytosol] + H2O [cytosol] => 4-Aminobutanoate [cytosol] + ADP [cytosol] + H+ [cytosol] + Phosphate [cytosol]
   Genes: k141_20_990

2. L Alaninylglutamate  LalaLglu  transport via ABC system  periplasm (ALAGLUabcpp)
   L-alanine-L-glutamate [periplasm] + ATP [cytosol] + H2O [cytosol] => L-alanine-L-glutamate [cytosol] + ADP [cytosol] + H+ [cytosol] + Phosphate [cytosol]
   Genes: (k141_20_585 and k141_20_586 and k141_22_39 and k141_22_72) or (k141_15_30 and k141_20_585 and k141_20_586 and k141_22_39 and k141_22_72)

3. Phenylacetaldehyde transport via ABC system  periplasm (PACALtabcpp)
   ATP [cytosol] + H2O [cytosol] + Phenylacetaldehyde [periplasm] => ADP [cytosol] + H+ [cytosol] + Phenylacetaldehyde [cytosol] + Phosphate [cytosol]
   Genes: k141_2_14

4. Phenyl ethylamine transport via ABC system  periplasm (PEAtabcpp)
   ATP [cytosol] + H2O [cytosol] + Phenethylamine [periplasm] => ADP [cytosol] + H+ [cytosol] + Phenethylamine [cytosol] + Phosphate [cytosol]
   Genes: k141_2_14

5. Urea transport via ABC system (periplasm) (UREAabcpp)
   ATP [cytosol] + H2O [cytosol] + Urea [periplasm] => ADP [cytosol] + H+ [cytosol] + Phosphate [cytosol] + Urea [cytosol]
   Genes: k141_20_625 and k141_20_626 and k141_20_628